One subsystem of SRR9219888.asm1 (Gibbons-Lab/2021_microbiome_course_data), a genome-scale metabolic model of an organism or community that the file does not name: 32 reactions and 63 genes.
The model file names no subsystems; reactions are grouped by the subsystem or pathway that their identifiers have in BiGG, VMH, KEGG or MetaCyc, so a group may be only a fragment of its pathway.

1. 6-phospho-beta-glucosidase, EC 3.2.1.86
   H2O + Salicin 6-phosphate <=> 2-(Hydroxymethyl)phenol + D-Glucose 6-phosphate  (cytosol)
   Genes: k141_93_24
   MetaNetX MNXR95104

2. Glucose-6-phosphate phosphatase, EC 3.1.3.58, 3.1.3.9
   D-Glucose 6-phosphate + H2O => D-Glucose + Phosphate  (cytosol)
   Genes: k141_100_58 or k141_128_106 or k141_225_57
   Rhea 16689, 16690; KEGG R00303; MetaNetX MNXR99912

3. GalMr_2
   Alpha D-glucose <=> D-Glucose  (cytosol)

4. Hexokinase (D-glucose:ATP), EC 2.7.1.1, 2.7.1.2
   ATP + D-Glucose => ADP + D-Glucose 6-phosphate + H+  (cytosol)
   Genes: k141_153_13 or k141_265_25 or k141_81_6
   Rhea 17825, 17826; KEGG R00299; MetaNetX MNXR100612

5. Glucose-6-phosphate isomerase, EC 5.3.1.9
   D-Glucose 6-phosphate <=> D-Fructose 6-phosphate  (cytosol)
   Genes: k141_278_2
   MetaNetX MNXR102535

6. Fructose 6-phosphate aldolase, EC 4.1.2
   D-Fructose 6-phosphate <=> Dihydroxyacetone + Glyceraldehyde 3-phosphate  (cytosol)
   Genes: k141_20_52 or k141_225_54
   Rhea 28002, 28003; MetaNetX MNXR99075

7. Fructose-bisphosphate aldolase, EC 4.1.2.13
   D-Fructose 1,6-bisphosphate <=> Dihydroxyacetone phosphate + Glyceraldehyde 3-phosphate  (cytosol)
   Genes: k141_121_41 or k141_149_13 or k141_226_3 or k141_239_3 or k141_239_4 or k141_307_7 or k141_59_81
   Rhea 14729, 14730; KEGG R01068; MetaNetX MNXR99459

8. Triose-phosphate isomerase, EC 5.3.1.1
   Dihydroxyacetone phosphate <=> Glyceraldehyde 3-phosphate  (cytosol)
   Genes: k141_20_21 or k141_226_4
   Rhea 18585, 18586; KEGG R01015; MetaNetX MNXR104918

9. Glyceraldehyde-3-phosphate dehydrogenase, EC 1.2.1.12, 1.2.1.59
   Glyceraldehyde 3-phosphate + Nicotinamide adenine dinucleotide + Phosphate <=> 3-Phospho-D-glyceroyl phosphate + H+ + Nicotinamide adenine dinucleotide - reduced  (cytosol)
   Genes: k141_226_5 or k141_59_87 or k141_8_10
   Rhea 10300, 10301; KEGG R01061; MetaNetX MNXR100040

10. Glyceraldehyde-3-phosphate dehydrogenase (NAD(P)+) (phosphorylating), EC 1.2.1.13, 1.2.1.59
   3-Phospho-D-glyceroyl phosphate + H+ + Nicotinamide adenine dinucleotide phosphate - reduced => Glyceraldehyde 3-phosphate + Nicotinamide adenine dinucleotide phosphate + Phosphate  (cytosol)
   Genes: k141_226_5 or k141_8_10
   Rhea 10296, 10297; KEGG R01063; MetaNetX MNXR100041

11. GD3P2
   Glyceraldehyde 3-phosphate + H2O + Nicotinamide adenine dinucleotide phosphate => 3-Phospho-D-glycerate + 2 H+ + Nicotinamide adenine dinucleotide phosphate - reduced  (cytosol)
   Genes: k141_133_12

12. Phosphoglycerate kinase, EC 2.7.2.3
   3-Phospho-D-glycerate + ATP <=> 3-Phospho-D-glyceroyl phosphate + ADP  (cytosol)
   Genes: k141_226_4
   Rhea 14801, 14802; KEGG R01512; MetaNetX MNXR102538

13. Phosphoglycerate mutase, EC 5.4.2.1, 5.4.2.11, 5.4.2.12
   D-Glycerate 2-phosphate <=> 3-Phospho-D-glycerate  (cytosol)
   Genes: k141_173_16 or k141_225_127 or k141_307_51
   Rhea 15901, 15902; KEGG R01518; MetaNetX MNXR102547

14. Glucose 6 phosphate isomerase, EC 5.3.1.9
   Beta D glucose 6 phosphate <=> D-Fructose 6-phosphate  (cytosol)
   Genes: k141_278_2
   KEGG R03321; MetaNetX MNXR99910

15. Phosphofructokinase, EC 2.7.1.11
   ATP + D-Fructose 6-phosphate => ADP + D-Fructose 1,6-bisphosphate + H+  (cytosol)
   Genes: k141_20_18 or k141_59_31 or (k141_20_18 and k141_59_31)
   Rhea 16109, 16110; MetaNetX MNXR102507

16. Fructose-bisphosphatase, EC 3.1.3.11
   D-Fructose 1,6-bisphosphate + H2O => D-Fructose 6-phosphate + Phosphate  (cytosol)
   Genes: k141_20_27 or k141_222_12 or k141_226_13 or k141_24_18 or k141_253_20 or k141_305_12
   Rhea 11064, 11065; MetaNetX MNXR99465

17. Glucose-6-phosphateisomerase,glycosome
   Alpha-D-glucose 6 phosphate <=> D-Fructose 6-phosphate  (cytosol)
   Genes: k141_278_2

18. Alcohol dehydrogenase (ethanol, NADP), EC 1.1.1.1, 1.1.1.184, 1.1.1.2, 1.1.1.21, 1.1.1.71
   Ethanol + Nicotinamide adenine dinucleotide phosphate <=> Acetaldehyde + H+ + Nicotinamide adenine dinucleotide phosphate - reduced  (cytosol)
   Genes: k141_118_24 or k141_152_10 or k141_216_5 or k141_237_23 or k141_305_24
   KEGG R00746; MetaNetX MNXR95726

19. Enolase, EC 4.2.1.11
   D-Glycerate 2-phosphate <=> H2O + Phosphoenolpyruvate  (cytosol)
   Genes: k141_297_97
   Rhea 10164, 10165; KEGG R00658; MetaNetX MNXR97932

20. Pyruvate kinase, EC 2.7.1.40
   ADP + H+ + Phosphoenolpyruvate => ATP + Pyruvate  (cytosol)
   Genes: k141_214_29 or k141_265_49 or k141_270_20
   Rhea 18157, 18158; KEGG R00200; MetaNetX MNXR103371

21. L-lactate dehydrogenase, EC 1.1.1.27
   L-Lactate + Nicotinamide adenine dinucleotide <=> H+ + Nicotinamide adenine dinucleotide - reduced + Pyruvate  (cytosol)
   Genes: k141_149_38 or k141_307_58
   Rhea 23444, 23445; KEGG R00703; MetaNetX MNXR101040

22. Pyruvate dehydrogenase, EC 1.2.1.51, 1.2.4.1, 1.8.1.4, 2.3.1.12
   Coenzyme A + Nicotinamide adenine dinucleotide + Pyruvate => Acetyl-CoA + CO2 + Nicotinamide adenine dinucleotide - reduced  (cytosol)
   Genes: k141_284_21 or (k141_18_8 and k141_284_23) or (k141_224_3 and k141_284_22) or (k141_284_21 and k141_284_22) or (k141_18_8 and k141_224_3 and k141_284_23) or (k141_284_21 and k141_284_22 and k141_284_23)
   Rhea 28042, 28043; KEGG R00209; MetaNetX MNXR102425

23. Pyruvate-ferredoxin oxidoreductase, EC 1.2.7.1, 1.2.7.11
   Coenzyme A + 2 Oxidized ferredoxin + Pyruvate => Acetyl-CoA + CO2 + 2 Reduced ferredoxin + H+  (cytosol)
   Genes: k141_236_7
   KEGG R01196; MetaNetX MNXR103066

24. Phosphoenolpyruvate synthase, EC 2.7.9.2
   ATP + H2O + Pyruvate => AMP + 2 H+ + Phosphoenolpyruvate + Phosphate  (cytosol)
   Genes: k141_59_11
   Rhea 11364, 11365; KEGG R00199; MetaNetX MNXR103140

25. Glucose-1-phosphatase, EC 3.1.3.10
   D-Glucose 1-phosphate + H2O => D-Glucose + Phosphate  (cytosol)
   Genes: k141_128_106 or k141_222_12 or k141_237_19
   Rhea 19933, 19934; KEGG R00304; MetaNetX MNXR99844

26. Glucose-1-phosphatase, EC 3.1.3.10
   D-Glucose 1-phosphate + H2O => D-Glucose + Phosphate  (periplasm)
   Genes: k141_265_132 or k141_268_35
   Rhea 19933, 19934; KEGG R00304; MetaNetX MNXR99844

27. Glycine-cleavage complex, EC 1.8.1.4
   Dihydrolipolprotein H2S2X + Nicotinamide adenine dinucleotide => H+ + Lipoylprotein S2X + Nicotinamide adenine dinucleotide - reduced  (cytosol)
   Genes: k141_224_3 or k141_284_21 or (k141_20_69 and k141_284_21) or (k141_284_21 and k141_93_22 and k141_93_23)
   KEGG R03815; MetaNetX MNXR100069

28. Glucose-1-phosphate adenylyltransferase, EC 2.7.7.27
   ATP + D-Glucose 1-phosphate + H+ => ADPglucose + Diphosphate  (cytosol)
   Genes: k141_208_89 or k141_79_3
   Rhea 12120, 12121; KEGG R00948; MetaNetX MNXR100243

29. Glucokinase/hexokinase (glc-A)
   ATP + Alpha D-glucose => ADP + Alpha-D-glucose 6 phosphate + H+  (cytosol)
   Genes: k141_265_25

30. Phosphoenolpyruvate carboxykinase (GTP), EC 4.1.1.32
   GTP + Oxaloacetate => CO2 + GDP + Phosphoenolpyruvate  (cytosol)
   Genes: k141_208_60
   Rhea 10388, 10389; KEGG R00431; MetaNetX MNXR102487

31. 1,4-alpha-glucan branching enzyme (glycogen -> bglycogen), EC 2.4.1.18
   Glycogen C6H10O5 => Branching glycogen  (cytosol)
   Genes: k141_208_91
   MetaNetX MNXR100155

32. Glycogen debranching enzyme (bglycogen -> glycogen), EC 2.4.1.18
   Branching glycogen => Glycogen C6H10O5  (cytosol)
   Genes: k141_208_90
   MetaNetX MNXR100155

Subsystem: Glycolysis / Gluconeogenesis